Path2Models BMID000000142264: Pyrimidine metabolism
Organism: Helicobacter pylori 2018
38 reactions and 34 genes.
The model assigns no subsystems; reactions are grouped by the KEGG pathway of their KEGG reaction, so a group may be only a fragment of its pathway. Arrows are two-way because the pipeline did not curate directions.

- UDP + ADP ⇌ ATP + UMP(2-) in the intracellular. ATP:UMP phosphotransferase (EC 2.7.4.14, 2.7.4.22, 2.7.4.25, 2.7.4.4), encoded by hp2018_0761.
- H2O + UMP(2-) ⇌ uridine + phosphate in the intracellular. Uridine 5'-monophosphate phosphohydrolase (EC 3.1.3.1, 3.1.3.2, 3.1.3.25, 3.1.3.31, 3.1.3.5, 3.1.4.16), encoded by hp2018_0915.
- H(+) + orotidine 5'-phosphate(3-) ⇌ CO(2) + UMP(2-) in the intracellular. orotidine-5'-phosphate carboxy-lyase (UMP-forming) (EC 4.1.1.23), encoded by hp2018_0005.
- orotate + succinate(2-) ⇌ (S)-dihydroorotate + fumarate(2-) in the intracellular. (S)-dihydroorotate:fumarate oxidoreductase (EC 1.3.98.1), encoded by hp2018_0442.
- H2O + (S)-dihydroorotate ⇌ H(+) + N-carbamoyl-L-aspartate(2-) in the intracellular. (S)-dihydroorotate amidohydrolase (EC 3.5.2.3), encoded by hp2018_0276 or hp2018_0570.
- H(+) + N-carbamoyl-L-aspartate(2-) + phosphate ⇌ carbamoyl phosphate(2-) + L-aspartate(1-) in the intracellular. carbamoyl-phosphate:L-aspartate carbamoyltransferase (EC 2.1.3.2), encoded by hp2018_0369.
- H2O + 2 ATP + L-glutamine zwitterion + bicarbonate ⇌ 2 H(+) + carbamoyl phosphate(2-) + 2 ADP + L-glutamate + phosphate in the intracellular. hydrogen-carbonate:L-glutamine amido-ligase (ADP-forming, carbamate-phosphorylating) (EC 6.3.5.5), encoded by hp2018_0904 or hp2018_1198.
- 2 H(+) + CTP(3-) + ADP + L-glutamate + phosphate ⇌ UTP (3-) + H2O + ATP + L-glutamine zwitterion in the intracellular. UTP:L-glutamine amido-ligase (ADP-forming) (EC 6.3.4.2), encoded by hp2018_0350.
- diphosphate(3-) + A 3'-phosphopolynucleotide ⇌ UTP (3-) + A 3'-phosphopolynucleotide in the intracellular. UTP:RNA uridylyltransferase (EC 2.7.7.48, 2.7.7.52, 2.7.7.6), encoded by hp2018_0760 or hp2018_1158 or hp2018_1257.
- UDP + A 3'-phosphopolynucleotide ⇌ A 3'-phosphopolynucleotide + phosphate in the intracellular. polyribonucleotide:phosphate uridylyltransferase (EC 2.7.7.8), encoded by hp2018_1174.
- A 3'-phosphopolynucleotide + CTP(3-) ⇌ diphosphate(3-) + A 3'-phosphopolynucleotide in the intracellular. CTP:RNA cytidylyltransferase (DNA-directed) (EC 2.7.7.48, 2.7.7.6), encoded by hp2018_0760 or hp2018_1158 or hp2018_1257.
- CDP + A 3'-phosphopolynucleotide ⇌ A 3'-phosphopolynucleotide + phosphate in the intracellular. polyribonucleotide:phosphate cytidylyltransferase (EC 2.7.7.8), encoded by hp2018_1174.
- orotate + 5-phosphoribosyl diphosphate ⇌ diphosphate(3-) + orotidine 5'-phosphate(3-) in the intracellular. Orotidine-5'-phosphate:diphosphate phospho-alpha-D-ribosyl-transferase (EC 2.4.2.10), encoded by hp2018_1220.
- diphosphate(3-) + DNA ⇌ dCTP(3-) + DNA in the intracellular. Deoxycytidine triphosphate:DNA deoxynucleotidyltransferase (DNA-directed) (EC 2.7.7.7), encoded by hp2018_0432 or hp2018_0481 or hp2018_0702 or hp2018_1190 or hp2018_1210 or hp2018_1396 or hp2018_1406 or hp2018_1486.
- H(+) + ATP + dCDP ⇌ dCTP(3-) + ADP in the intracellular. ATP:dCDP phosphotransferase (EC 2.7.4.6), encoded by hp2018_0205.
- H(+) + H2O + dCTP(3-) ⇌ NH4(+) + dUTP(3-) in the intracellular. dCTP aminohydrolase (EC 3.5.4.13, 3.5.4.14), encoded by hp2018_1039.
- H2O + dUTP(3-) ⇌ H(+) + diphosphate(3-) + dUMP in the intracellular. dUTP nucleotidohydrolase (EC 3.6.1.19, 3.6.1.23), encoded by hp2018_0846.
- H(+) + (6R)-5,10-methylenetetrahydrofolate + dUMP + NADPH ⇌ dTMP + NADP(+) + (6S)-5,6,7,8-tetrahydrofolate in the intracellular. 5,10-methylenetetrahydrofolate,NADPH:dUMP C-methyltransferase (EC 2.1.1.148), encoded by hp2018_1467.
- dTDP + ADP ⇌ dTMP + ATP in the intracellular. ATP:dTMP phosphotransferase (EC 2.7.4.12, 2.7.4.9), encoded by hp2018_1410.
- H2O + dTMP ⇌ thymidine + phosphate in the intracellular. Thymidylate 5'-phosphohydrolase (EC 3.1.3.35, 3.1.3.5), encoded by hp2018_0915.
- H(+) + thioredoxin disulfide + NADPH ⇌ thioredoxin + NADP(+) in the intracellular. NADPH:oxidized-thioredoxin oxidoreductase (EC 1.6.4.5, 1.8.1.9), encoded by hp2018_0809 or hp2018_1122.
- thioredoxin + UDP ⇌ thioredoxin disulfide + H2O + dUDP in the intracellular. 2'-Deoxyuridine 5'-diphosphate:oxidized-thioredoxin 2'-oxidoreductase (EC 1.17.4.1), encoded by hp2018_0667 or hp2018_1046.
- H(+) + ATP + dUDP ⇌ dUTP(3-) + ADP in the intracellular. ATP:dUDP phosphotransferase (EC 2.7.4.6), encoded by hp2018_0205.
- dUDP + ADP ⇌ dUMP + ATP in the intracellular. ATP:dUMP phosphotransferase (EC 2.7.4.14, 2.7.4.22, 2.7.4.25, 2.7.4.4, 2.7.4.9, 2.7.4.-), encoded by hp2018_1410.
- thioredoxin + CDP ⇌ thioredoxin disulfide + H2O + dCDP in the intracellular. 2'-Deoxycytidine diphosphate:oxidized-thioredoxin 2'-oxidoreductase (EC 1.17.4.1), encoded by hp2018_0667 or hp2018_1046.
- diphosphate(3-) + DNA ⇌ dTTP(3-) + DNA in the intracellular. deoxythymidine triphosphate:DNA deoxynucleotidyltransferase (DNA-directed) (EC 2.7.7.7), encoded by hp2018_0432 or hp2018_0481 or hp2018_0702 or hp2018_1190 or hp2018_1210 or hp2018_1396 or hp2018_1406 or hp2018_1486.
- H(+) + dTDP + ATP ⇌ dTTP(3-) + ADP in the intracellular. ATP:dTDP phosphotransferase (EC 2.7.4.6), encoded by hp2018_0205.
- H(+) + H2O + CTP(3-) ⇌ UTP (3-) + NH4(+) in the intracellular. CTP aminohydrolase (EC 3.5.4.13), encoded by hp2018_1039.
- 2 H(+) + CTP(3-) + ADP + phosphate ⇌ UTP (3-) + NH4(+) + ATP in the intracellular. UTP:ammonia ligase (ADP-forming) (EC 6.3.4.2), encoded by hp2018_0350.
- H(+) + UDP + ATP ⇌ UTP (3-) + ADP in the intracellular. ATP:UDP phosphotransferase (EC 2.7.4.6), encoded by hp2018_0205.
- orotate + a quinol ⇌ a quinone + (S)-dihydroorotate in the intracellular. (S)-dihydroorotate:quinone oxidoreductase (EC 1.3.5.2), encoded by hp2018_0442.
- H(+) + NADH(2-) + orotate ⇌ (S)-dihydroorotate + NAD(+) in the intracellular. (S)-dihydroorotate:NAD+ oxidoreductase (EC 1.3.1.14, 1.3.3.2, 1.3.99.11), encoded by hp2018_0442.
- H(+) + CDP + ATP ⇌ CTP(3-) + ADP in the intracellular. ATP:CDP phosphotransferase (EC 2.7.4.3, 2.7.4.6), encoded by hp2018_0205.
- H2O + CMP ⇌ cytidine + phosphate in the intracellular. Cytidine-5'-monophosphate phosphohydrolase (EC 3.1.3.1, 3.1.3.2, 3.1.3.5), encoded by hp2018_0915.
- H2O + dCMP(2-) ⇌ 2'-deoxycytidine + phosphate in the intracellular. 2'-Deoxycytidine 5'-monophosphate phosphohydrolase (EC 3.1.3.-, 3.1.3.5), encoded by hp2018_0915.
- 2'-deoxyuridine + phosphate ⇌ uracil + 2-deoxy-alpha-D-ribose 1-phosphate(2-) in the intracellular. deoxyuridine:orthophosphate 2-deoxy-D-ribosyltransferase (EC 2.4.2.1, 2.4.2.2, 2.4.2.23, 2.4.2.4), encoded by hp2018_1138.
- H2O + 2',3'-cyclic UMP ⇌ H(+) + 3'-UMP in the intracellular. 2',3'-Cyclic UMP 3'-nucleotidohydrolase (EC 3.1.4.16), encoded by hp2018_0113.
- H2O + 2',3'-cyclic CMP ⇌ H(+) + 3'-CMP in the intracellular. 2',3'-Cyclic CMP 3'-nucleotidohydrolase (EC 3.1.4.16), encoded by hp2018_0113.